Cardiolipin Biosynthesis CL(15:0/19:0/21:0/25:0) (SMP0662573)

Organism: Rattus norvegicus
Category: Metabolite Pathway / Metabolic
Propagated by homology from SMP0222057

Summary
Cardiolipin (CL) is an important component of the inner mitochondrial membrane where it constitutes about 20% of the total lipid composition. It is essential for the optimal function of numerous enzymes that are involved in mitochondrial energy metabolism (Wikipedia). Cardiolipin biosynthesis occurs mainly in the mitochondria, but there also exists an alternative synthesis route for CDP-diacylglycerol that takes place in the endoplasmic reticulum. This second route may supplement this pathway. All membrane-localized enzymes are coloured dark green in the image. First, dihydroxyacetone phosphate (or glycerone phosphate) from glycolysis is used by the cytosolic enzyme glycerol-3-phosphate dehydrogenase [NAD(+)] to synthesize sn-glycerol 3-phosphate. Second, the mitochondrial outer membrane enzyme glycerol-3-phosphate acyltransferase esterifies an acyl-group to the sn-1 position of sn-glycerol 3-phosphate to form 1-acyl-sn-glycerol 3-phosphate (lysophosphatidic acid or LPA). Third, the enzyme 1-acyl-sn-glycerol-3-phosphate acyltransferase converts LPA into phosphatidic acid (PA or 1,2-diacyl-sn-glycerol 3-phosphate) by esterifying an acyl-group to the sn-2 position of the glycerol backbone. PA is then transferred to the inner mitochondrial membrane to continue cardiolipin synthesis. Fourth, magnesium-dependent phosphatidate cytidylyltransferase catalyzes the conversion of PA into CDP-diacylglycerol. Fifth, CDP-diacylglycerol--glycerol-3-phosphate 3-phosphatidyltransferase synthesizes phosphatidylglycerophosphate (PGP). Sixth, phosphatidylglycerophosphatase and protein-tyrosine phosphatase dephosphorylates PGP to form phosphatidylglycerol (PG). Last, cardiolipin synthase catalyzes the synthesis of cardiolipin by transferring a phosphatidyl group from a second CDP-diacylglycerol to PG. It requires a divalent metal cation cofactor.

References
PMID 15057822, PMID 22673903, PMID 15489334, PMID 15632090